AGORA2 Staphylococcus aureus subsp aureus TW20: Fatty acid oxidation
Organism: Staphylococcus aureus subsp aureus TW20
9 reactions and 8 genes.

1. acetyl-CoA C-acyltransferase (butanoyl-CoA) (r) (ACACT2r), EC 2.3.1.16
   Acetyl-CoA + Butanoyl-CoA <=> 3-Oxohexanoyl-CoA + CoA  (cytosol)
   Genes: (SATW20_RS03445 or SATW20_RS01200 or SATW20_RS02205) or (SATW20_RS02205 or SATW20_RS03445)

2. acetyl-CoA C-acyltransferase (hexanoyl-CoA) (r) (ACACT3r), EC 2.3.1.16
   Acetyl-CoA + Hexanoyl-CoA (n-C6:0CoA) <=> 3-Oxooctanoyl-CoA + CoA  (cytosol)
   Genes: SATW20_RS03445 or SATW20_RS02205 or SATW20_RS01200

3. acetyl-CoA C-acyltransferase (octanoyl-CoA) (r) (ACACT4r), EC 2.3.1.16
   Acetyl-CoA + Octanoyl-CoA (n-C8:0CoA) <=> 3-Oxodecanoyl-CoA + CoA  (cytosol)
   Genes: SATW20_RS03445 or SATW20_RS01200 or SATW20_RS02205

4. acetyl-CoA C-acyltransferase (decanoyl-CoA) (r) (ACACT5r), EC 2.3.1.16
   Acetyl-CoA + Decanoyl-CoA (n-C10:0CoA) <=> 3-Oxododecanoyl-CoA + CoA  (cytosol)
   Genes: SATW20_RS03445 or SATW20_RS01200 or SATW20_RS02205

5. acetyl-CoA C-acyltransferase (dodecanoyl-CoA) (r) (ACACT6r), EC 2.3.1.16
   Acetyl-CoA + Dodecanoyl-CoA (n-C12:0CoA) <=> 3-Oxotetradecanoyl-CoA + CoA  (cytosol)
   Genes: SATW20_RS01200 or SATW20_RS02205 or SATW20_RS03445

6. acetyl-CoA C-acyltransferase (tetradecanoyl-CoA) (r) (ACACT7r), EC 2.3.1.16
   Acetyl-CoA + Tetradecanoyl-CoA (n-C14:0CoA) <=> 3-oxopalmitoyl-CoA(4-) + CoA  (cytosol)
   Genes: SATW20_RS03445 or SATW20_RS01200 or SATW20_RS02205

7. Acetyl Coenzyme A Carboxylase (ACCOAC), EC 6.4.1.2
   Acetyl-CoA + ATP + Bicarbonate => ADP + H+ + Malonyl-CoA + phosphate  (cytosol)
   Genes: SATW20_RS08625 or SATW20_RS08630

8. Malonyl Coenzyme A-Acp Transacylase (MCOATA), EC 2.3.1.85
   acyl carrier protein + Malonyl-CoA <=> CoA + Malonyl-[acyl-carrier protein]  (cytosol)
   Genes: SATW20_RS06570

9. Acetyl Coenzyme A Acp Transacylase (ACOATA), EC 2.3.1.38
   acyl carrier protein + Acetyl-CoA <=> Acetyl-ACP + CoA  (cytosol)
   Genes: SATW20_RS05260 and SATW20_RS05265